Cardiolipin Biosynthesis CL(i-12:0/a-17:0/i-22:0/i-13:0) (SMP0050385, PW051293)

Organism: Homo sapiens
Category: Disease

Summary
Cardiolipin (CL) is an important component of the inner mitochondrial membrane where it constitutes about 20% of the total lipid composition. It is essential for the optimal function of numerous enzymes that are involved in mitochondrial energy metabolism. (Wikipedia) Cardiolipin biosynthesis occurs mainly in the mitochondria, but there also exists an alternative synthesis route for CDP-diacylglycerol that takes place in the endoplasmic reticulum. This second route may supplement this pathway. All membrane-localized enzymes are coloured dark green in the image. First, dihydroxyacetone phosphate (or glycerone phosphate) from glycolysis is used by the cytosolic enzyme glycerol-3-phosphate dehydrogenase [NAD(+)] to synthesize sn-glycerol 3-phosphate. Second, the mitochondrial outer membrane enzyme glycerol-3-phosphate acyltransferase esterifies an acyl-group to the sn-1 position of sn-glycerol 3-phosphate to form 1-acyl-sn-glycerol 3-phosphate (lysophosphatidic acid or LPA). Third, the enzyme 1-acyl-sn-glycerol-3-phosphate acyltransferase converts LPA into phosphatidic acid (PA or 1,2-diacyl-sn-glycerol 3-phosphate) by esterifying an acyl-group to the sn-2 position of the glycerol backbone. PA is then transferred to the inner mitochondrial membrane to continue cardiolipin synthesis. Fourth, magnesium-dependent phosphatidate cytidylyltransferase catalyzes the conversion of PA into CDP-diacylglycerol. Fifth, CDP-diacylglycerol--glycerol-3-phosphate 3-phosphatidyltransferase synthesizes phosphatidylglycerophosphate (PGP). Sixth, phosphatidylglycerophosphatase and protein-tyrosine phosphatase dephosphorylates PGP to form phosphatidylglycerol (PG). Last, cardiolipin synthase catalyzes the synthesis of cardiolipin by transferring a phosphatidyl group from a second CDP-diacylglycerol to PG. It requires a divalent metal cation cofactor. Newly synthesized cardiolipins undergo remodeling, a process carried out by the enzyme tafazzin. A mutated tafazzin gene disrupts this post-synthetic remodeling and causes Barth syndrome (BTHS), an X-linked human disease (PMID: 16973164). BTHS patients seem to lack acyl specificity and consequently, many potential cardiolipin species can exist (PMID: 16226238).

Reactions and transport
1. NADH + Dihydroxyacetone phosphate + Hydrogen Ion => NAD + Glycerol 3-phosphate; catalyst: Glycerol-3-phosphate dehydrogenase [NAD(+)], cytoplasmic (GPD1)
2. Isododecanoyl-CoA + Glycerol 3-phosphate => Coenzyme A + LPA(i-12:0/0:0); catalyst: Glycerol-3-phosphate acyltransferase 1, mitochondrial (GPAM)
3. LPA(i-12:0/0:0) + Anteisoheptadecanoyl-CoA => Coenzyme A + PA(i-12:0/a-17:0); catalyst: 1-acyl-sn-glycerol-3-phosphate acyltransferase epsilon (AGPAT5)
4. Cytidine triphosphate + PA(i-12:0/a-17:0) => CDP-DG(i-12:0/a-17:0) + Pyrophosphate; catalyst: Phosphatidate cytidylyltransferase 2 (CDS2); EC 2.7.7.41
5. CDP-DG(i-12:0/a-17:0) + Glycerol 3-phosphate => Cytidine monophosphate + PGP(i-12:0/a-17:0); catalyst: CDP-diacylglycerol--glycerol-3-phosphate 3-phosphatidyltransferase, mitochondrial (PGS1); EC 2.7.8.5
6. Water + PGP(i-12:0/a-17:0) => Phosphate + PG(i-12:0/a-17:0); catalyst: Phosphatidylglycerophosphatase and protein-tyrosine phosphatase 1 (PTPMT1)
7. CDP-DG(i-22:0/i-13:0) + PG(i-12:0/a-17:0) => Cytidine monophosphate + CL(i-12:0/a-17:0/i-22:0/i-13:0); catalyst: Cardiolipin synthase (CRLS1)

Linked pathways
Glycolysis via Dihydroxyacetone phosphate

Proteins
Phosphatidate cytidylyltransferase 2 (CDS2, O95674); Cardiolipin synthase (CRLS1, Q9UJA2); CDP-diacylglycerol--glycerol-3-phosphate 3-phosphatidyltransferase, mitochondrial (PGS1, Q32NB8); Glycerol-3-phosphate acyltransferase 1, mitochondrial (GPAM, Q9HCL2); Glycerol-3-phosphate dehydrogenase [NAD(+)], cytoplasmic (GPD1, P21695); Phosphatidylglycerophosphatase and protein-tyrosine phosphatase 1 (PTPMT1, Q8WUK0); 1-acyl-sn-glycerol-3-phosphate acyltransferase epsilon (AGPAT5, Q9NUQ2)

Metabolites
Anteisoheptadecanoyl-CoA; CDP-DG(i-12:0/a-17:0); CDP-DG(i-22:0/i-13:0); CL(i-12:0/a-17:0/i-22:0/i-13:0); Coenzyme A; Cytidine monophosphate; Cytidine triphosphate; Dihydroxyacetone phosphate; Glycerol 3-phosphate; Hydrogen Ion; Isododecanoyl-CoA; LPA(i-12:0/0:0); NAD; NADH; PA(i-12:0/a-17:0); PG(i-12:0/a-17:0); PGP(i-12:0/a-17:0); Phosphate; Pyrophosphate; Water

References
PMID 16678169, PMID 21173190, PMID 22409430, PMID 18238778, PMID 16460752, PMID 24549054, PMID 7772607, PMID 14702039, PMID 17974005